Cardiolipin Biosynthesis CL(14:1(11Z)/14:1(9Z)/16:0/24:0) (PW009580)

Organism: Saccharomyces cerevisiae S288C
Source: YMDB

Proteins
Probable 1-acyl-sn-glycerol-3-phosphate acyltransferase (SLC1, YDL052C, P33333); Glycerol-3-phosphate O-acyltransferase 1 (GPT1, YBL011W, P32784); Glycerol-3-phosphate O-acyltransferase 2 (GPT2, YKR067W, P36148); Lysophospholipid acyltransferase (ALE1, YOR175C, Q08548); CDP-diacylglycerol--glycerol-3-phosphate 3-phosphatidyltransferase (PGS1, YCL004W, P25578); Phosphatidate cytidylyltransferase (CDS1, YBR029C, P38221); Cardiolipin synthase (CRD1, YDL142C, Q07560); Lipase 5 (TGL5, YOR081C, Q12043); Lipase 4 (TGL4, YKR089C, P36165); Phosphatidylglycerophosphatase GEP4, mitochondrial (GEP4, YHR100C, P38812); Taz1p (N1NWI7); Cld1p (N1P9W4); Mitochondrial distribution and morphology protein 35 (MDM35, YKL053C-A, O60200); Mitochondrial distribution and morphology protein 10 (MDM10, YAL010C, P18409); Maintenance of mitochondrial morphology protein 1 (MMM1, YLL006W, P41800); Mitochondrial distribution and morphology protein 34 (MDM34, YGL219C, P53083); Phosphatidate cytidylyltransferase, mitochondrial (TAM41, YGR046W, P53230); Protein UPS1, mitochondrial (UPS1, YLR193C, Q05776); Lysophosphatidic acid:oleoyl-CoA acyltransferase 1 (LOA1, YPR139C, Q06508); Mitochondrial distribution and morphology protein 12 (MDM12, YOL009C, Q92328)

Metabolites
Coenzyme A; Glycerol 3-phosphate; Pyrophosphate; LPA(16:0/0:0); Cytidine triphosphate; Palmityl-CoA; Dihydroxyacetone phosphate; Cytidine monophosphate; NADPH; NADP; hexadec-2-enoyl-CoA; palmitoyl-CoA; hydron; water; phosphate; PA(16:0/16:1(9Z)); CL(14:1(11Z)/14:1(9Z)/16:0/24:0); 1-MLCL(0:0/16:0/16:0/16:0); 2-MLCL(16:0/16:0/16:0/0:0); CDP-DG(14:1(11Z)/14:1(9Z)); CDP-DG(16:0/24:0); PA(14:1(11Z)/14:1(9Z)); PGP(16:0/16:0); PG(16:0/16:0); Glycerone phosphate

Reactions of these enzymes among the pathway's metabolites
1. PA(14:1(11Z)/14:1(9Z)) + Hydrogen Ion + Cytidine triphosphate => Pyrophosphate + CDP-DG(14:1(11Z)/14:1(9Z)); enzyme: Phosphatidate cytidylyltransferase (CDS1), Phosphatidate cytidylyltransferase, mitochondrial (TAM41)
2. CDP-DG(14:1(11Z)/14:1(9Z)) + Glycerol 3-phosphate => PGP(16:0/16:0) + Hydrogen Ion + Cytidine monophosphate; enzyme: CDP-diacylglycerol--glycerol-3-phosphate 3-phosphatidyltransferase (PGS1)
3. PGP(16:0/16:0) + water => phosphate + PG(16:0/16:0); enzyme: Phosphatidylglycerophosphatase GEP4, mitochondrial (GEP4)
4. PG(16:0/16:0) + CDP-DG(16:0/24:0) => Cytidine monophosphate + Hydrogen Ion + CL(14:1(11Z)/14:1(9Z)/16:0/24:0); enzyme: Cardiolipin synthase (CRD1)
5. CL(14:1(11Z)/14:1(9Z)/16:0/24:0) => 1-MLCL(0:0/16:0/16:0/16:0); enzyme: Cld1p (N1P9W4)
6. 2-MLCL(16:0/16:0/16:0/0:0) => CL(14:1(11Z)/14:1(9Z)/16:0/24:0); enzyme: Taz1p (N1NWI7)